One subsystem of Path2Models BMID000000140334, a genome-scale metabolic model of Gluconacetobacter xylinus (strain NBRC 3288 / BCRC 11682 / LMG 1693): 14 reactions and 16 genes.
The model assigns no subsystems; reactions are grouped by the KEGG pathway of their KEGG reaction, so a group may be only a fragment of its pathway. Arrows are two-way because the pipeline did not curate directions.

1. ATP:FMN adenylyltransferase, EC 2.7.7.2
   H(+) + ATP + flavin mononucleotide <-> diphosphate(3-) + FAD  (intracellular)
   Genes: GLX_12650 or MetaCyc_GHBT_1294_MONOMER
   KEGG R00161

2. GTP 7,8-8,9-dihydrolase (diphosphate-forming), EC 3.5.4.25
   3 H2O + GTP <-> 2 H(+) + diphosphate(3-) + formate + 2,5-diamino-4-hydroxy-6-(5-phosphonatoribosylamino)pyrimidine(3-)  (intracellular)
   Genes: GLX_17480 or MetaCyc_GHBT_1794_MONOMER
   KEGG R00425

3. 2,5-Diamino-6-hydroxy-4-(5-phosphoribosylamino)-pyrimidine 2-aminohydrolase, EC 3.5.4.26
   H(+) + H2O + 2,5-diamino-4-hydroxy-6-(5-phosphonatoribosylamino)pyrimidine(3-) <-> NH4(+) + 5-amino-6-(5-phospho-D-ribosylamino)uracil  (intracellular)
   Genes: GLX_17500 or MetaCyc_GHBT_1796_MONOMER
   KEGG R03459

4. 5-amino-6-(5-phosphoribitylamino)uracil:NADP+ 1'-oxidoreductase, EC 1.1.1.193
   H(+) + 5-amino-6-(5-phospho-D-ribosylamino)uracil + NADPH <-> 5-amino-6-(5-phospho-D-ribitylamino)uracil + NADP(+)  (intracellular)
   Genes: GLX_17500 or MetaCyc_GHBT_1796_MONOMER
   KEGG R03458

5. R07280, EC 3.1.3.-
   5-amino-6-(D-ribitylamino)uracil + phosphate <-> 5-amino-6-(5-phospho-D-ribitylamino)uracil + H2O  (intracellular)
   KEGG R07280

6. FMNH2:NADP+ oxidoreductase, EC 1.5.1.-, 1.5.1.29, 1.5.1.38, 1.5.1.39
   2 H(+) + flavin mononucleotide + NADPH <-> FMNH2 + NADP(+)  (intracellular)
   Genes: MetaCyc_GHBT_2057_MONOMER
   KEGG R05706

7. R09083, EC 1.14.99.40
   5,6-dimethylbenzimidazole + H2O + D-erythrose 4-phosphate(2-) <-> FMNH2 + dioxygen  (intracellular)
   Genes: GLX_15140
   KEGG R09083

8. FMNH2:NAD+ oxidoreductase, EC 1.5.1.-, 1.5.1.29, 1.5.1.39, 1.5.1.41, 1.5.1.42
   2 H(+) + NADH(2-) + flavin mononucleotide <-> FMNH2 + NAD(+)  (intracellular)
   Genes: MetaCyc_GHBT_3074_MONOMER or MetaCyc_GHBT_445_MONOMER or MetaCyc_GHBT_2393_MONOMER
   KEGG R05705

9. D-ribulose 5-phosphate formate-lyase (L-3,4-dihydroxybutan-2-one 4-phosphate-forming), EC 4.1.99.12
   H(+) + 1-deoxy-L-glycero-tetrulose 4-phosphate + formate <-> D-ribulose 5-phosphate(2-)  (intracellular)
   Genes: GLX_17480 or MetaCyc_GHBT_1794_MONOMER
   KEGG R07281

10. riboflavin-5-phosphate phosphohydrolase (acid optimum), EC 3.1.3.-, 3.1.3.2
   H2O + flavin mononucleotide <-> riboflavin + phosphate  (intracellular)
   Genes: GLX_16110
   KEGG R00548

11. ATP:riboflavin 5'-phosphotransferase, EC 2.7.1.26
   H(+) + flavin mononucleotide + ADP <-> riboflavin + ATP  (intracellular)
   Genes: GLX_12650 or MetaCyc_GHBT_1294_MONOMER
   KEGG R00549

12. 6,7-Dimethyl-8-(1-D-ribityl)lumazine:6,7-dimethyl-8-(1-D-ribityl)lumazine 2,3-butanediyltransferase, EC 2.5.1.9
   H(+) + riboflavin + 5-amino-6-(D-ribitylamino)uracil <-> H(+) + 2 6,7-dimethyl-8-(1-D-ribityl)lumazine  (intracellular)
   Genes: GLX_17490 or MetaCyc_GHBT_1795_MONOMER
   KEGG R00066

13. 5-amino-6-(D-ribitylamino)uracil butanedionetransferase, EC 2.5.1.78, 2.5.1.9
   H(+) + 6,7-dimethyl-8-(1-D-ribityl)lumazine + 2 H2O + phosphate <-> H(+) + 1-deoxy-L-glycero-tetrulose 4-phosphate + 5-amino-6-(D-ribitylamino)uracil  (intracellular)
   Genes: GLX_17470 or MetaCyc_GHBT_1793_MONOMER
   KEGG R04457

14. CTP:riboflavin 5'-phosphotransferase, EC 2.7.1.161
   H(+) + CDP + flavin mononucleotide <-> riboflavin + CTP(3-)  (intracellular)
   Genes: GLX_12650
   KEGG R08574

Subsystem: Riboflavin metabolism